Pathway: Metabolic pathways - Shewanella maritima (part 6 of 7)
KEGG pathway smai01100
Organism: Shewanella maritima (Prokaryotes > Bacteria > other Gammaproteobacteria > Shewanella)
Genes are placed on KEGG's reference pathway by orthology. The organism may not use every step.

Further reactions:
- Coniferyl alcohol <=> Guaiacyl lignin (R02596, EC 1.11.1.21). Catalysed by catalase-peroxidase: katG.
- Sinapyl alcohol <=> Syringyl lignin (R03919, EC 1.11.1.21). Catalysed by catalase-peroxidase: katG.
- Itaconate <=> Itaconyl-CoA. ATP + Itaconate + CoA <=> ADP + Orthophosphate + Itaconyl-CoA (R02404, EC 6.2.1.5). Catalysed by succinyl-CoA synthetase alpha subunit: sucD; succinyl-CoA synthetase beta subunit: EXU30_00800.
- GTP <=> GMP. GTP + H2O <=> GMP + Diphosphate (R00426, EC 3.6.1.9). Catalysed by nucleoside triphosphate diphosphatase: EXU30_05200.
- GTP <=> Guanosine 3'-diphosphate 5'-triphosphate. ATP + GTP <=> AMP + Guanosine 3'-diphosphate 5'-triphosphate (R00429, EC 2.7.6.5). Catalysed by GTP pyrophosphokinase: relA (EXU30_05205); GTP diphosphokinase / guanosine-3',5'-bis(diphosphate) 3'-diphosphatase: spoT (EXU30_12570).
- Guanosine 3'-diphosphate 5'-triphosphate <=> Guanosine 3',5'-bis(diphosphate). Guanosine 3'-diphosphate 5'-triphosphate + H2O <=> Guanosine 3',5'-bis(diphosphate) + Orthophosphate (R03409, EC 3.6.1.11, 3.6.1.40). Catalysed by exopolyphosphatase / guanosine-5'-triphosphate,3'-diphosphate pyrophosphatase: EXU30_01490, EXU30_13350.
- Guanosine 3',5'-bis(diphosphate) <=> GDP. Guanosine 3',5'-bis(diphosphate) + H2O <=> GDP + Diphosphate (R00336, EC 3.1.7.2). Catalysed by GTP diphosphokinase / guanosine-3',5'-bis(diphosphate) 3'-diphosphatase: spoT.
- GDP <=> GTP. GTP + Pyruvate <=> GDP + Phosphoenolpyruvate (R00430, EC 2.7.1.40). Catalysed by pyruvate kinase: pyk.
- GTP <=> 3',5'-Cyclic GMP. GTP <=> 3',5'-Cyclic GMP + Diphosphate (R00434, EC 4.6.1.1). Catalysed by adenylate cyclase: EXU30_15330; adenylate cyclase, class 1: EXU30_12975.
- GMP <=> Guanosine. ATP + Guanosine <=> ADP + GMP (R01228, EC 2.7.1.73). Catalysed by inosine kinase: EXU30_17795.
- Guanine <=> GMP. GMP + Diphosphate <=> Guanine + 5-Phospho-alpha-D-ribose 1-diphosphate (R01229, EC 2.4.2.8). Catalysed by hypoxanthine phosphoribosyltransferase: hpt (EXU30_13480).
- Xanthine <=> Xanthosine 5'-phosphate. Xanthosine 5'-phosphate + Diphosphate <=> Xanthine + 5-Phospho-alpha-D-ribose 1-diphosphate (R02142, EC 2.4.2.8). Catalysed by hypoxanthine phosphoribosyltransferase: hpt.
- Xanthosine 5'-phosphate <=> Xanthosine. Xanthosine 5'-phosphate + H2O <=> Xanthosine + Orthophosphate (R02719, EC 3.1.3.5). Catalysed by 5'-nucleotidase: EXU30_03930; 5'/3'-nucleotidase: surE; 5'-nucleotidase / UDP-sugar diphosphatase: EXU30_02195, EXU30_18775.
- Xanthosine <=> Xanthine. Xanthosine + Orthophosphate <=> Xanthine + alpha-D-Ribose 1-phosphate (R02297, EC 2.4.2.1). Catalysed by purine-nucleoside phosphorylase: deoD.
- dGTP <=> dGMP. dGTP + H2O <=> dGMP + Diphosphate (R01855, EC 3.6.1.-). Catalysed by XTP/dITP diphosphohydrolase: rdgB (EXU30_03690).
- dGTP <=> Deoxyguanosine. dGTP + H2O <=> Deoxyguanosine + Triphosphate (R01856, EC 3.1.5.1). Catalysed by dGTPase: EXU30_08340, EXU30_19535.
- Deoxyguanosine <=> dGMP. dGMP + H2O <=> Deoxyguanosine + Orthophosphate (R01968, EC 3.1.3.5, 3.1.3.89). Catalysed by 5'-nucleotidase: EXU30_03930; 5'/3'-nucleotidase: surE; 5'-deoxynucleotidase: EXU30_19540; 5'-nucleotidase / UDP-sugar diphosphatase: EXU30_02195, EXU30_18775.
- Deoxyguanosine <=> Guanine. Deoxyguanosine + Orthophosphate <=> Guanine + 2-Deoxy-D-ribose 1-phosphate (R01969, EC 2.4.2.1). Catalysed by purine-nucleoside phosphorylase: deoD.
- GTP <=> dGTP. GTP + Formate <=> dGTP + CO2 + H2O (R11633, EC 1.1.98.6). Catalysed by ribonucleoside-triphosphate reductase (formate): nrdD (EXU30_01940).
- Dihydrofolate <=> Folate. Dihydrofolate + NAD+ <=> Folate + NADH + H+ (R02235, EC 1.5.1.3). Catalysed by dihydrofolate reductase: EXU30_05820.
- Folate <=> Tetrahydrofolate. Tetrahydrofolate + 2 NAD+ <=> Folate + 2 NADH + 2 H+ (R00937, EC 1.5.1.3). Catalysed by dihydrofolate reductase: EXU30_05820.
- Tetrahydrofolate <=> 10-Formyltetrahydrofolate. 10-Formyltetrahydrofolate + H2O <=> Formate + Tetrahydrofolate (R00944, EC 3.5.1.10). Catalysed by formyltetrahydrofolate deformylase: purU (EXU30_02745).
- Folinic acid <=> 5,10-Methenyltetrahydrofolate. ATP + Folinic acid + H+ <=> ADP + Orthophosphate + 5,10-Methenyltetrahydrofolate (R02301, EC 6.3.3.2). Catalysed by 5-formyltetrahydrofolate cyclo-ligase: EXU30_14485.
- Tetrahydrofolate <=> 10-Formyltetrahydrofolate. L-Methionyl-tRNA + 10-Formyltetrahydrofolate <=> Tetrahydrofolate + N-Formylmethionyl-tRNA (R03940, EC 2.1.2.9). Catalysed by methionyl-tRNA formyltransferase: EXU30_10470.
- Tetrahydrofolate <=> 5,10-Methenyltetrahydrofolate. 5'-Phosphoribosylglycinamide + 5,10-Methenyltetrahydrofolate + H2O <=> 5'-Phosphoribosyl-N-formylglycinamide + Tetrahydrofolate (R04326, EC 2.1.2.2). Catalysed by phosphoribosylglycinamide formyltransferase 1: EXU30_17985.
- Folate <=> Tetrahydrofolate. Tetrahydrofolate + 2 NADP+ <=> Folate + 2 NADPH + 2 H+ (R00940, EC 1.5.1.3). Catalysed by dihydrofolate reductase: EXU30_05820.
- Dihydrofolate <=> Folate. Dihydrofolate + NADP+ <=> Folate + NADPH + H+ (R02236, EC 1.5.1.3). Catalysed by dihydrofolate reductase: EXU30_05820.
- Hydrogen sulfide <=> Thiosulfate. Thiosulfate + Menaquinol <=> Sulfite + Hydrogen sulfide + Menaquinone (R10149, EC 1.8.5.5). Catalysed by thiosulfate reductase / polysulfide reductase chain A: phsA (EXU30_13320).
- Thiosulfate <=> Sulfite. Thiosulfate + Cyanide ion <=> Sulfite + Thiocyanate (R01931, EC 2.8.1.1). Catalysed by thiosulfate sulfurtransferase: glpE (EXU30_10900); thiosulfate sulfurtransferase: EXU30_16430.
- AMP <=> Adenine. AMP + H2O <=> Adenine + D-Ribose 5-phosphate (R00182, EC 3.2.2.4). Catalysed by pyrimidine/purine-5'-nucleotide nucleosidase: EXU30_02795.
- Adenosine <=> Adenine. Adenosine + Orthophosphate <=> Adenine + alpha-D-Ribose 1-phosphate (R01561, EC 2.4.2.1). Catalysed by purine-nucleoside phosphorylase: deoD; purine-nucleoside/S-methyl-5'-thioadenosine phosphorylase / adenosine deaminase: pgeF.
- AMP <=> Adenine. AMP + Diphosphate <=> Adenine + 5-Phospho-alpha-D-ribose 1-diphosphate (R00190, EC 2.4.2.7). Catalysed by adenine phosphoribosyltransferase: EXU30_18355.
- ATP <=> AMP. ATP + H2O <=> AMP + Diphosphate (R00087, EC 3.6.1.9). Catalysed by nucleoside triphosphate diphosphatase: EXU30_05200.
- ATP <=> 3',5'-Cyclic AMP. ATP <=> 3',5'-Cyclic AMP + Diphosphate (R00089, EC 4.6.1.1). Catalysed by adenylate cyclase: EXU30_15330; adenylate cyclase, class 1: EXU30_12975.
- 3',5'-Cyclic AMP <=> AMP. 3',5'-Cyclic AMP + H2O <=> AMP (R00191, EC 3.1.4.53). Catalysed by 3',5'-cyclic-AMP phosphodiesterase: cpdA (EXU30_06650).
- dATP <=> dADP. dATP + Pyruvate <=> dADP + Phosphoenolpyruvate (R01138, EC 2.7.1.40). Catalysed by pyruvate kinase: pyk.
- dADP <=> dAMP. ATP + dAMP <=> ADP + dADP (R01547, EC 2.7.4.3). Catalysed by adenylate kinase: EXU30_17715.
- dAMP <=> Deoxyadenosine. dAMP + H2O <=> Deoxyadenosine + Orthophosphate (R02088, EC 3.1.3.5, 3.1.3.89). Catalysed by 5'-nucleotidase: EXU30_03930; 5'/3'-nucleotidase: surE; 5'-deoxynucleotidase: EXU30_19540; 5'-nucleotidase / UDP-sugar diphosphatase: EXU30_02195, EXU30_18775.
- Deoxyadenosine <=> Deoxyinosine. Deoxyadenosine + H2O <=> Deoxyinosine + Ammonia (R02556, EC 3.5.4.4). Catalysed by adenosine deaminase: EXU30_09825.
- Deoxyadenosine <=> Adenine. Deoxyadenosine + Orthophosphate <=> Adenine + 2-Deoxy-D-ribose 1-phosphate (R02557, EC 2.4.2.1). Catalysed by purine-nucleoside phosphorylase: deoD.
- ATP <=> dATP. ATP + Formate <=> dATP + CO2 + H2O (R11634, EC 1.1.98.6). Catalysed by ribonucleoside-triphosphate reductase (formate): nrdD.
- Dimethyl sulfide <=> Dimethyl sulfoxide. Dimethyl sulfide + Menaquinone + H2O <=> Dimethyl sulfoxide + Menaquinol (R09501, EC 1.8.5.3). Catalysed by anaerobic dimethyl sulfoxide reductase subunit A: EXU30_12235, EXU30_12270; anaerobic dimethyl sulfoxide reductase subunit B: EXU30_12225, dmsB (EXU30_12230), dmsB (EXU30_12265).
- L-Methionine <=> Methanethiol. L-Methionine + H2O <=> Methanethiol + Ammonia + 2-Oxobutanoate (R00654, EC 4.4.1.11). Catalysed by methionine-gamma-lyase: megL (EXU30_02665).
- L-Methionine <=> L-Methionine S-oxide. L-Methionine + Thioredoxin disulfide + H2O <=> L-Methionine S-oxide + Thioredoxin (R02025, EC 1.8.4.14). Catalysed by L-methionine (R)-S-oxide reductase: EXU30_19285.
- Cob(I)yrinate a,c diamide <=> Adenosyl cobyrinate a,c diamide. Cob(I)yrinate a,c diamide + ATP <=> Adenosyl cobyrinate a,c diamide + Triphosphate (R05220, EC 2.5.1.17). Catalysed by cob(I)alamin adenosyltransferase: EXU30_04705, cobO.
- 1-(5'-Phosphoribosyl)-5-amino-4-imidazolecarboxamide <=> 5-Amino-4-imidazolecarboxyamide. 1-(5'-Phosphoribosyl)-5-amino-4-imidazolecarboxamide + Diphosphate <=> 5-Amino-4-imidazolecarboxyamide + 5-Phospho-alpha-D-ribose 1-diphosphate (R04378, EC 2.4.2.7). Catalysed by adenine phosphoribosyltransferase: EXU30_18355.
- IMP <=> Inosine. ATP + Inosine <=> ADP + IMP (R01131, EC 2.7.1.73). Catalysed by inosine kinase: EXU30_17795.
- Hypoxanthine <=> Deoxyinosine. Deoxyinosine + Orthophosphate <=> Hypoxanthine + 2-Deoxy-D-ribose 1-phosphate (R02748, EC 2.4.2.1). Catalysed by purine-nucleoside phosphorylase: deoD.
- IMP <=> Hypoxanthine. IMP + Diphosphate <=> Hypoxanthine + 5-Phospho-alpha-D-ribose 1-diphosphate (R01132, EC 2.4.2.8). Catalysed by hypoxanthine phosphoribosyltransferase: hpt.
- Dimethylallyl diphosphate <=> tRNA containing 6-isopentenyladenosine. Dimethylallyl diphosphate + tRNA adenine <=> Diphosphate + tRNA containing 6-isopentenyladenosine (R01122, EC 2.5.1.75). Catalysed by tRNA dimethylallyltransferase: miaA (EXU30_06540).
- 3-Methyl-2-oxobutanoic acid <=> L-Valine. L-Valine + Pyruvate <=> 3-Methyl-2-oxobutanoic acid + L-Alanine (R01215, EC 2.6.1.66). Catalysed by alanine-synthesizing transaminase: EXU30_19555.
- 3-Methyl-2-oxobutanoic acid <=> L-Valine. L-Valine + H2O + NAD+ <=> 3-Methyl-2-oxobutanoic acid + Ammonia + NADH + H+ (R01434, EC 1.4.1.9). Catalysed by leucine dehydrogenase: EXU30_19120.
- 3-Methyl-2-oxobutanoic acid <=> [Dihydrolipoyllysine-residue (2-methylpropanoyl)transferase] S-(2-methylpropanoyl)dihydrolipoyllysine. 3-Methyl-2-oxobutanoic acid + Enzyme N6-(lipoyl)lysine <=> [Dihydrolipoyllysine-residue (2-methylpropanoyl)transferase] S-(2-methylpropanoyl)dihydrolipoyllysine + CO2 (R01701, EC 1.2.4.4). Catalysed by 2-oxoisovalerate dehydrogenase E1 component subunit alpha: EXU30_19365; 2-oxoisovalerate dehydrogenase E1 component subunit beta: EXU30_19370.
- 2-Oxobutanoate <=> Propanoyl-CoA. 2-Oxobutanoate + CoA <=> Propanoyl-CoA + Formate (R06987, EC 2.3.1.54). Catalysed by formate C-acetyltransferase: pflB.
- 2-Oxobutanoate <=> 2-(alpha-Hydroxypropyl)thiamine diphosphate. 2-Oxobutanoate + Thiamin diphosphate <=> 2-(alpha-Hydroxypropyl)thiamine diphosphate + CO2 (R10996, EC 1.2.4.4). Catalysed by 2-oxoisovalerate dehydrogenase E1 component subunit alpha: EXU30_19365; 2-oxoisovalerate dehydrogenase E1 component subunit beta: EXU30_19370.
- 2-(alpha-Hydroxypropyl)thiamine diphosphate <=> Enzyme N6-(S-propyldihydrolipoyl)lysine. 2-(alpha-Hydroxypropyl)thiamine diphosphate + Enzyme N6-(lipoyl)lysine <=> Enzyme N6-(S-propyldihydrolipoyl)lysine + Thiamin diphosphate (R10997, EC 1.2.4.4). Catalysed by 2-oxoisovalerate dehydrogenase E1 component subunit alpha: EXU30_19365; 2-oxoisovalerate dehydrogenase E1 component subunit beta: EXU30_19370.
- (S)-3-Methyl-2-oxopentanoic acid <=> L-Isoleucine. L-Isoleucine + NAD+ + H2O <=> (S)-3-Methyl-2-oxopentanoic acid + Ammonia + NADH + H+ (R02196, EC 1.4.1.9). Catalysed by leucine dehydrogenase: EXU30_19120.
- (S)-3-Methyl-2-oxopentanoic acid <=> [Dihydrolipoyllysine-residue (2-methylpropanoyl)transferase] S-(2-methylbutanoyl)dihydrolipoyllysine. (S)-3-Methyl-2-oxopentanoic acid + Enzyme N6-(lipoyl)lysine <=> [Dihydrolipoyllysine-residue (2-methylpropanoyl)transferase] S-(2-methylbutanoyl)dihydrolipoyllysine + CO2 (R04225, EC 1.2.4.4). Catalysed by 2-oxoisovalerate dehydrogenase E1 component subunit alpha: EXU30_19365; 2-oxoisovalerate dehydrogenase E1 component subunit beta: EXU30_19370.
- (S)-2-Methylbutanoyl-CoA <=> [Dihydrolipoyllysine-residue (2-methylpropanoyl)transferase] S-(2-methylbutanoyl)dihydrolipoyllysine. (S)-2-Methylbutanoyl-CoA + Enzyme N6-(dihydrolipoyl)lysine <=> CoA + [Dihydrolipoyllysine-residue (2-methylpropanoyl)transferase] S-(2-methylbutanoyl)dihydrolipoyllysine (R03174, EC 2.3.1.168). Catalysed by 2-oxoisovalerate dehydrogenase E2 component (dihydrolipoyl transacylase): EXU30_19375.
- alpha-D-Glucose <=> D-Fructose (R00878, EC 5.3.1.5). Catalysed by xylose isomerase: xylA (EXU30_13825).
- alpha-D-Glucose <=> beta-D-Glucose (R01602, EC 5.1.3.3). Catalysed by aldose 1-epimerase: EXU30_11775.
- alpha-D-Glucose <=> Dextrin. Dextrin + H2O <=> D-Glucose + Dextrin (R01791, EC 3.2.1.3). Catalysed by glucoamylase: EXU30_00995.
- alpha-D-Glucose 6-phosphate <=> alpha-D-Glucose. Protein N(pi)-phospho-L-histidine + D-Glucose <=> Protein histidine + alpha-D-Glucose 6-phosphate (R02738, EC 2.7.1.199). Catalysed by sugar PTS system EIIA component: EXU30_01030; glucose PTS system EIICB or EIICBA component: EXU30_02750.
- CTP <=> CMP. CTP + H2O <=> CMP + Diphosphate (R00515, EC 3.6.1.9, 3.6.1.-). Catalysed by nucleoside triphosphate diphosphatase: EXU30_05200; nucleoside triphosphate pyrophosphatase: EXU30_08785.
- CMP <=> Cytosine. CMP + H2O <=> Cytosine + D-Ribose 5-phosphate (R00510, EC 3.2.2.10). Catalysed by pyrimidine/purine-5'-nucleotide nucleosidase: EXU30_02795.
- CMP <=> Cytidine. CMP + H2O <=> Cytidine + Orthophosphate (R00511, EC 3.1.3.5, 3.1.3.-). Catalysed by 5'-nucleotidase: EXU30_03930; 5'/3'-nucleotidase: surE; pyrimidine 5'-nucleotidase: EXU30_12595; 5'-nucleotidase / UDP-sugar diphosphatase: EXU30_02195, EXU30_18775.
- Cytidine <=> Uridine. Cytidine + H2O <=> Uridine + Ammonia (R01878, EC 3.5.4.5). Catalysed by cytidine deaminase: EXU30_01275.
- CMP <=> Cytidine. ATP + Cytidine <=> ADP + CMP (R00513, EC 2.7.1.48). Catalysed by uridine kinase: EXU30_19220.
- CMP <=> Cytidine. UTP + Cytidine <=> UDP + CMP (R00516). Catalysed by uridine kinase: EXU30_19220.
- CMP <=> Cytidine. GTP + Cytidine <=> GDP + CMP (R00517, EC 2.7.1.48). Catalysed by uridine kinase: EXU30_19220.
- CMP <=> Cytidine. dATP + Cytidine <=> dADP + CMP (R01548). Catalysed by uridine kinase: EXU30_19220.
- CMP <=> Cytidine. dGTP + Cytidine <=> dGDP + CMP (R02091). Catalysed by uridine kinase: EXU30_19220.
- CMP <=> Cytidine. dCTP + Cytidine <=> dCDP + CMP (R02371). Catalysed by uridine kinase: EXU30_19220.
- CMP <=> Cytidine. dUTP + Cytidine <=> dUDP + CMP (R02372). Catalysed by uridine kinase: EXU30_19220.
- CDP <=> CMP. ATP + CMP <=> ADP + CDP (R00512, EC 2.7.4.25). Catalysed by CMP/dCMP kinase: EXU30_19810.
- dUDP <=> dUMP. ATP + dUMP <=> ADP + dUDP (R02098, EC 2.7.4.9). Catalysed by dTMP kinase: EXU30_19235.
- dUMP <=> dCMP. dCMP + H2O <=> dUMP + Ammonia (R01663, EC 3.5.4.12). Catalysed by dCMP deaminase: EXU30_10790.
- dUTP <=> UTP. UTP + Formate <=> dUTP + CO2 + H2O (R11635, EC 1.1.98.6). Catalysed by ribonucleoside-triphosphate reductase (formate): nrdD.
- CTP <=> dCTP. CTP + Formate <=> dCTP + CO2 + H2O (R11636, EC 1.1.98.6). Catalysed by ribonucleoside-triphosphate reductase (formate): nrdD.
- Glutaconyl-1-CoA <=> Crotonoyl-CoA. Glutaconyl-1-CoA <=> Crotonoyl-CoA + CO2 (R03028, EC 1.3.8.6, 7.2.4.5). Catalysed by carboxybiotin decarboxylase: EXU30_05080.
- L-Serine <=> D-Serine (R00589, EC 5.1.1.10). Catalysed by amino-acid racemase: EXU30_18450.
- L-Serine <=> Dehydroalanine. L-Serine <=> Dehydroalanine + H2O (R00590, EC 4.3.1.17). Catalysed by L-serine dehydratase: EXU30_01815, EXU30_18150.
- L-Serine <=> 5,10-Methylenetetrahydromethanopterin. L-Serine + 5,6,7,8-Tetrahydromethanopterin <=> 5,10-Methylenetetrahydromethanopterin + Glycine + H2O (R09099, EC 2.1.2.1). Catalysed by glycine hydroxymethyltransferase: EXU30_05270.
- N-Acetyl-D-glucosamine <=> N-Acetyl-alpha-D-glucosamine 1-phosphate. N-Acetyl-D-glucosamine + ATP <=> N-Acetyl-alpha-D-glucosamine 1-phosphate + ADP (R08968, EC 2.7.1.162, 2.7.1.-). Catalysed by N-acetylmuramate 1-kinase: EXU30_05775.
- Chitobiose <=> N-Acetyl-D-glucosamine. Chitobiose + H2O <=> 2 N-Acetyl-D-glucosamine (R00022, EC 3.2.1.52). Catalysed by beta-N-acetylhexosaminidase: nagZ (EXU30_18155); hexosaminidase: EXU30_03080.
- Uroporphyrinogen I <=> Coproporphyrinogen I. Uroporphyrinogen I <=> Coproporphyrinogen I + 4 CO2 (R04972, EC 4.1.1.37). Catalysed by uroporphyrinogen decarboxylase: EXU30_13440.
- Heme <=> Heme O. Heme + H2O + trans,trans-Farnesyl diphosphate <=> Heme O + Diphosphate (R07411, EC 2.5.1.141). Catalysed by heme o synthase: EXU30_12395.
- Heme O <=> Heme A. Heme O + H2O + 2 Acceptor <=> Heme A + 2 Reduced acceptor (R07412, EC 1.17.99.9). Catalysed by heme a synthase: EXU30_12400.
- Hydroxyproline <=> L-1-Pyrroline-3-hydroxy-5-carboxylate. Hydroxyproline + NAD+ <=> L-1-Pyrroline-3-hydroxy-5-carboxylate + NADH + H+ (R03291, EC 1.5.1.2). Catalysed by pyrroline-5-carboxylate reductase: EXU30_03675.
- Hydroxyproline <=> L-1-Pyrroline-3-hydroxy-5-carboxylate. Hydroxyproline + NADP+ <=> L-1-Pyrroline-3-hydroxy-5-carboxylate + NADPH + H+ (R03293, EC 1.5.1.2). Catalysed by pyrroline-5-carboxylate reductase: EXU30_03675.
- alpha-D-Ribose 1-phosphate <=> D-Ribose 5-phosphate (R01057, EC 5.4.2.2, 5.4.2.7). Catalysed by phosphoglucomutase: EXU30_19600; phosphopentomutase: EXU30_05385.
- UMP <=> UTP. UTP + H2O <=> UMP + Diphosphate (R00662, EC 3.6.1.9, 3.6.1.-). Catalysed by nucleoside triphosphate diphosphatase: EXU30_05200; nucleoside triphosphate pyrophosphatase: EXU30_08785; UTP pyrophosphatase: EXU30_01960.
- UMP <=> Uridine. UMP + H2O <=> Uridine + Orthophosphate (R00963, EC 3.1.3.5, 3.1.3.-). Catalysed by 5'-nucleotidase: EXU30_03930; 5'/3'-nucleotidase: surE; pyrimidine 5'-nucleotidase: EXU30_12595; 5'-nucleotidase / UDP-sugar diphosphatase: EXU30_02195, EXU30_18775.
- UMP <=> Uracil. UMP + Diphosphate <=> Uracil + 5-Phospho-alpha-D-ribose 1-diphosphate (R00966, EC 2.4.2.9). Catalysed by uracil phosphoribosyltransferase: EXU30_17995.
- UMP <=> Uridine. UTP + Uridine <=> UDP + UMP (R00967). Catalysed by uridine kinase: EXU30_19220.
- UMP <=> Uridine. GTP + Uridine <=> GDP + UMP (R00968, EC 2.7.1.48). Catalysed by uridine kinase: EXU30_19220.
- UMP <=> Uridine. ITP + Uridine <=> IDP + UMP (R00970). Catalysed by uridine kinase: EXU30_19220.
- UMP <=> Uridine. dGTP + Uridine <=> dGDP + UMP (R01880). Catalysed by uridine kinase: EXU30_19220.
- UMP <=> Uridine. dTTP + Uridine <=> dTDP + UMP (R02097). Catalysed by uridine kinase: EXU30_19220.
- UMP <=> Uridine. dCTP + Uridine <=> dCDP + UMP (R02327). Catalysed by uridine kinase: EXU30_19220.
- UMP <=> Uridine. dUTP + Uridine <=> dUDP + UMP (R02332). Catalysed by uridine kinase: EXU30_19220.
- UMP <=> Uracil. UMP + H2O <=> Uracil + D-Ribose 5-phosphate (R12955, EC 3.2.2.10). Catalysed by pyrimidine/purine-5'-nucleotide nucleosidase: EXU30_02795.
- Riboflavin <=> FMN. FMN + H2O <=> Riboflavin + Orthophosphate (R00548, EC 3.1.3.102). Catalysed by FMN hydrolase / 5-amino-6-(5-phospho-D-ribitylamino)uracil phosphatase: EXU30_13010.
- Thiamin diphosphate <=> Thiamin monophosphate. Thiamin diphosphate + H2O <=> Thiamin monophosphate + Orthophosphate (R00615, EC 3.6.1.-). Catalysed by ribosome biogenesis GTPase / thiamine phosphate phosphatase: rsgA.
- Thiamin diphosphate <=> Thiamin triphosphate. Thiamin diphosphate + ADP <=> Thiamin triphosphate + AMP (R11319, EC 2.7.4.3). Catalysed by adenylate kinase: EXU30_17715.
- Inositol 1-phosphate <=> myo-Inositol. Inositol 1-phosphate + H2O <=> myo-Inositol + Orthophosphate (R01185, EC 3.1.3.25). Catalysed by myo-inositol-1(or 4)-monophosphatase: suhB.
- 2-Polyprenyl-6-methoxy-1,4-benzoquinone <=> 2-Polyprenyl-3-methyl-6-methoxy-1,4-benzoquinone. 2-Polyprenyl-6-methoxy-1,4-benzoquinone + S-Adenosyl-L-methionine <=> 2-Polyprenyl-3-methyl-6-methoxy-1,4-benzoquinone + S-Adenosyl-L-homocysteine (R08774). Catalysed by demethylmenaquinone methyltransferase / 2-methoxy-6-polyprenyl-1,4-benzoquinol methylase: ubiE.
- 2-Polyprenyl-3-methyl-6-methoxy-1,4-benzoquinone <=> 2-Polyprenyl-3-methyl-5-hydroxy-6-methoxy-1,4-benzoquinone. 2-Polyprenyl-3-methyl-6-methoxy-1,4-benzoquinone + Reduced acceptor + Oxygen <=> 2-Polyprenyl-3-methyl-5-hydroxy-6-methoxy-1,4-benzoquinone + Acceptor + H2O (R08775, EC 1.14.13.-). Catalysed by 3-demethoxyubiquinol 3-hydroxylase: ubiF.
- Links Ubiquinol and Ubiquinone. 2 Ubiquinol + Oxygen + 4 H+ <=> 2 Ubiquinone + 2 H2O + 4 H+ (R11325, EC 7.1.1.7). Catalysed by cytochrome bd ubiquinol oxidase subunit I: EXU30_03050; cytochrome bd ubiquinol oxidase subunit II: cydB (EXU30_03045).
- meso-2,6-Diaminoheptanedioate <=> UDP-N-acetylmuramoyl-L-alanyl-gamma-D-glutamyl-meso-2,6-diaminopimelate. ATP + UDP-N-acetylmuramoyl-L-alanyl-D-glutamate + meso-2,6-Diaminoheptanedioate <=> ADP + Orthophosphate + UDP-N-acetylmuramoyl-L-alanyl-gamma-D-glutamyl-meso-2,6-diaminopimelate (R02788, EC 6.3.2.13). Catalysed by UDP-N-acetylmuramoyl-L-alanyl-D-glutamate--2,6-diaminopimelate ligase: EXU30_11985.
- UDP-N-acetylmuramoyl-L-alanyl-gamma-D-glutamyl-meso-2,6-diaminopimelate <=> UDP-N-acetylmuramoyl-L-alanyl-D-glutamyl-6-carboxy-L-lysyl-D-alanyl-D-alanine. ATP + UDP-N-acetylmuramoyl-L-alanyl-gamma-D-glutamyl-meso-2,6-diaminopimelate + D-Alanyl-D-alanine <=> ADP + Orthophosphate + UDP-N-acetylmuramoyl-L-alanyl-D-glutamyl-6-carboxy-L-lysyl-D-alanyl-D-alanine (R04617, EC 6.3.2.10). Catalysed by UDP-N-acetylmuramoyl-tripeptide--D-alanyl-D-alanine ligase: murF (EXU30_11990).
- UDP-N-acetylmuramoyl-L-alanyl-D-glutamyl-6-carboxy-L-lysyl-D-alanyl-D-alanine <=> Undecaprenyl-diphospho-N-acetylmuramoyl-L-alanyl-D-glutamyl-meso-2,6-diaminopimeloyl-D-alanyl-D-alanine. UDP-N-acetylmuramoyl-L-alanyl-D-glutamyl-6-carboxy-L-lysyl-D-alanyl-D-alanine + di-trans,poly-cis-Undecaprenyl phosphate <=> UMP + Undecaprenyl-diphospho-N-acetylmuramoyl-L-alanyl-D-glutamyl-meso-2,6-diaminopimeloyl-D-alanyl-D-alanine (R05630, EC 2.7.8.13). Catalysed by phospho-N-acetylmuramoyl-pentapeptide-transferase: EXU30_11995.
- Undecaprenyl-diphospho-N-acetylmuramoyl-L-alanyl-D-glutamyl-meso-2,6-diaminopimeloyl-D-alanyl-D-alanine <=> Undecaprenyl-diphospho-N-acetylmuramoyl-(N-acetylglucosamine)-L-alanyl-D-glutamyl-meso-2,6-diaminopimeloyl-D-alanyl-D-alanine. Undecaprenyl-diphospho-N-acetylmuramoyl-L-alanyl-D-glutamyl-meso-2,6-diaminopimeloyl-D-alanyl-D-alanine + UDP-N-acetyl-alpha-D-glucosamine <=> Undecaprenyl-diphospho-N-acetylmuramoyl-(N-acetylglucosamine)-L-alanyl-D-glutamyl-meso-2,6-diaminopimeloyl-D-alanyl-D-alanine + UDP (R05032, EC 2.4.1.227). Catalysed by UDP-N-acetylglucosamine--N-acetylmuramyl-(pentapeptide) pyrophosphoryl-undecaprenol N-acetylglucosamine transferase: murG (EXU30_12010).
- UDP-glucose <=> D-Glucose 1-phosphate. UDP-glucose + H2O <=> UMP + D-Glucose 1-phosphate (R00287, EC 3.6.1.9). Catalysed by nucleoside triphosphate diphosphatase: EXU30_05200.
- Sucrose <=> D-Glucose + D-Fructose. Sucrose + H2O <=> D-Fructose + D-Glucose (R00801, EC 3.2.1.20). Catalysed by alpha-glucosidase: EXU30_00960, EXU30_00985.
- Sucrose <=> D-Glucose 1-phosphate. Sucrose + Orthophosphate <=> D-Fructose + D-Glucose 1-phosphate (R00803, EC 2.4.1.7). Catalysed by sucrose phosphorylase: EXU30_03615.
- Cellobiose <=> D-Glucose. Cellobiose + H2O <=> 2 D-Glucose (R00306, EC 3.2.1.21). Catalysed by beta-glucosidase: EXU30_17395; beta-glucosidase: EXU30_17385.
- Cellodextrin <=> Cellobiose. Cellodextrin + (n-2) H2O <=> (n-2) D-Glucose + Cellobiose (R02887, EC 3.2.1.21). Catalysed by beta-glucosidase: EXU30_17395; beta-glucosidase: EXU30_17385.
- beta-D-Glucoside <=> D-Glucose. beta-D-Glucoside + H2O <=> D-Glucose + ROH (R03527, EC 3.2.1.21). Catalysed by beta-glucosidase: EXU30_17395; beta-glucosidase: EXU30_17385.
- O-Succinyl-L-homoserine <=> 2-Oxobutanoate. O-Succinyl-L-homoserine + H2O <=> 2-Oxobutanoate + Succinate + Ammonia (R00999, EC 2.5.1.48). Catalysed by cystathionine gamma-synthase: metB.
- O-Succinyl-L-homoserine <=> L-Homocysteine. O-Succinyl-L-homoserine + Hydrogen sulfide <=> L-Homocysteine + Succinate (R01288, EC 2.5.1.48). Catalysed by cystathionine gamma-synthase: metB.
- L-Formylkynurenine <=> Formylanthranilate. L-Formylkynurenine + H2O <=> Formylanthranilate + L-Alanine (R03936, EC 3.7.1.3). Catalysed by kynureninase: EXU30_13615.
- Anthranilate <=> L-Kynurenine. L-Kynurenine + H2O <=> Anthranilate + L-Alanine (R00987, EC 3.7.1.3). Catalysed by kynureninase: EXU30_13615.
- 3-Hydroxyanthranilate <=> Cinnavalininate. 2 3-Hydroxyanthranilate + 4 Oxygen <=> Cinnavalininate + 2 Superoxide + 2 Hydrogen peroxide + 2 H+ (R02670, EC 1.11.1.21, 1.11.1.6). Catalysed by catalase: EXU30_07540; catalase-peroxidase: katG.
- Nicotinate D-ribonucleotide <=> Deamino-NAD+. Deamino-NAD+ + H2O <=> AMP + Nicotinate D-ribonucleotide (R03004, EC 3.6.1.9). Catalysed by nucleoside triphosphate diphosphatase: EXU30_05200.
- Nicotinate D-ribonucleotide <=> Nicotinate D-ribonucleoside. Nicotinate D-ribonucleotide + H2O <=> Nicotinate D-ribonucleoside + Orthophosphate (R03346, EC 3.1.3.5). Catalysed by 5'-nucleotidase: EXU30_03930; 5'/3'-nucleotidase: surE; 5'-nucleotidase / UDP-sugar diphosphatase: EXU30_02195, EXU30_18775.
- Nicotinate D-ribonucleoside <=> Nicotinate. Nicotinate D-ribonucleoside + Orthophosphate <=> Nicotinate + alpha-D-Ribose 1-phosphate + H+ (R02295, EC 2.4.2.1). Catalysed by purine-nucleoside phosphorylase: deoD.
- NAD+ <=> NADP+. ATP + NAD+ <=> ADP + NADP+ (R00104, EC 2.7.1.23). Catalysed by NAD+ kinase: nadK (EXU30_03270).
- NAD+ <=> Nicotinamide. NAD+ + Histone N6-acetyl-L-lysine + H2O <=> Nicotinamide + Histone-L-lysine + O-Acetyl-ADP-ribose + H+ (R10633, EC 2.3.1.286). Catalysed by NAD-dependent protein deacetylase/lipoamidase: EXU30_18585.
- NAD+ <=> Nicotinamide. NAD+ + Protein N6-acetyl-L-lysine + H2O <=> Nicotinamide + Protein lysine + O-Acetyl-ADP-ribose + H+ (R10634, EC 2.3.1.286). Catalysed by NAD-dependent protein deacetylase/lipoamidase: EXU30_18585.
- NAD+ <=> NADP+. NADPH + NAD+ + H+ <=> NADP+ + NADH + H+ (R13176, EC 7.1.1.1). Catalysed by proton-translocating NAD(P)+ transhydrogenase subunit beta: EXU30_14280.
- dGDP <=> dGTP. dGTP + Pyruvate <=> dGDP + Phosphoenolpyruvate (R01858, EC 2.7.1.40). Catalysed by pyruvate kinase: pyk.
- dGDP <=> dGMP. ATP + dGMP <=> ADP + dGDP (R02090, EC 2.7.4.8). Catalysed by guanylate kinase: EXU30_12580.
- dCDP <=> dCMP. ATP + dCMP <=> ADP + dCDP (R01665, EC 2.7.4.25). Catalysed by CMP/dCMP kinase: EXU30_19810.
- 4-Methyl-2-oxopentanoate <=> L-Leucine. L-Leucine + H2O + NAD+ <=> 4-Methyl-2-oxopentanoate + Ammonia + NADH + H+ (R01088, EC 1.4.1.9). Catalysed by leucine dehydrogenase: EXU30_19120.
- Links Enzyme N6-(lipoyl)lysine + 4-Methyl-2-oxopentanoate and [Dihydrolipoyllysine-residue (2-methylpropanoyl)transferase] S-(3-methylbutanoyl)dihydrolipoyllysine. 4-Methyl-2-oxopentanoate + Enzyme N6-(lipoyl)lysine <=> [Dihydrolipoyllysine-residue (2-methylpropanoyl)transferase] S-(3-methylbutanoyl)dihydrolipoyllysine + CO2 (R01702, EC 1.2.4.4). Catalysed by 2-oxoisovalerate dehydrogenase E1 component subunit alpha: EXU30_19365; 2-oxoisovalerate dehydrogenase E1 component subunit beta: EXU30_19370.
- 2-(alpha-D-Mannosyl)-3-phosphoglycerate <=> 2-O-(alpha-D-Mannosyl)-D-glycerate. 2-(alpha-D-Mannosyl)-3-phosphoglycerate + H2O <=> 2-O-(alpha-D-Mannosyl)-D-glycerate + Orthophosphate (R05790, EC 3.1.3.70). Catalysed by mannosyl-3-phosphoglycerate phosphatase: EXU30_03625.
- L-Alanine <=> Pyruvate. L-Alanine + NAD+ + H2O <=> Pyruvate + Ammonia + NADH + H+ (R00396, EC 1.4.1.1). Catalysed by alanine dehydrogenase: ald (EXU30_00940).
- L-Alanine <=> D-Alanine (R00401, EC 5.1.1.1). Catalysed by alanine racemase: alr (EXU30_06745).
- Formate <=> CO2. Formate + NAD+ <=> H+ + CO2 + NADH (R00519, EC 1.17.1.9). Catalysed by formate dehydrogenase major subunit: EXU30_07415, EXU30_09730, EXU30_09750; formate dehydrogenase iron-sulfur subunit: EXU30_09725, EXU30_09745; formate dehydrogenase subunit gamma: EXU30_09720, EXU30_09740.
- L-Arginine <=> D-Arginine (R00567, EC 5.1.1.10). Catalysed by amino-acid racemase: EXU30_18450.
- Indole <=> L-Tryptophan. L-Serine + Indole <=> L-Tryptophan + H2O (R00674, EC 4.2.1.20). Catalysed by tryptophan synthase alpha chain: EXU30_02480; tryptophan synthase beta chain: trpB.
- Pyridoxal phosphate <=> Pyridoxamine phosphate. Pyridoxamine phosphate + H2O + Oxygen <=> Pyridoxal phosphate + Ammonia + Hydrogen peroxide (R00277, EC 1.4.3.5). Catalysed by pyridoxamine 5'-phosphate oxidase: pdxH.
- D-Gluconic acid <=> D-Glucono-1,5-lactone. D-Glucono-1,5-lactone + H2O <=> D-Gluconic acid (R01519, EC 3.1.1.17). Catalysed by gluconolactonase: EXU30_01760.
- D-Gluconic acid <=> 6-Phospho-D-gluconate. ATP + D-Gluconic acid <=> ADP + 6-Phospho-D-gluconate (R01737, EC 2.7.1.12). Catalysed by gluconokinase: EXU30_12465.
- O-Phospho-L-serine <=> L-Cysteine. O-Phospho-L-serine + Hydrogen sulfide <=> L-Cysteine + Orthophosphate (R07274, EC 2.5.1.47). Catalysed by cysteine synthase: cysK.
- Thymine <=> Thymidine. Thymidine + Orthophosphate <=> Thymine + 2-Deoxy-D-ribose 1-phosphate (R01570, EC 2.4.2.4). Catalysed by thymidine phosphorylase: deoA (EXU30_05390).
- Thymidine <=> dTMP. ATP + Thymidine <=> ADP + dTMP (R01567, EC 2.7.1.21). Catalysed by thymidine kinase: EXU30_16365.
- dTTP <=> dTMP. dTTP + H2O <=> dTMP + Diphosphate (R11323, EC 3.6.1.9, 3.6.1.-). Catalysed by nucleoside triphosphate diphosphatase: EXU30_05200; nucleoside triphosphate pyrophosphatase: EXU30_08785.
- dTMP <=> Thymine. dTMP + H2O <=> Thymine + 2-Deoxy-D-ribose 1-phosphate (R12956, EC 3.2.2.10). Catalysed by pyrimidine/purine-5'-nucleotide nucleosidase: EXU30_02795.
- Thymidine <=> dTMP. dTMP + H2O <=> Thymidine + Orthophosphate (R01569, EC 3.1.3.5, 3.1.3.89, 3.1.3.-). Catalysed by 5'-nucleotidase: EXU30_03930; 5'/3'-nucleotidase: surE; 5'-deoxynucleotidase: EXU30_19540; pyrimidine 5'-nucleotidase: EXU30_12595; 5'-nucleotidase / UDP-sugar diphosphatase: EXU30_02195, EXU30_18775.
- 7,8-Diaminononanoate <=> 8-Amino-7-(carboxyamino)nonanoate. 7,8-Diaminononanoate + CO2 <=> 8-Amino-7-(carboxyamino)nonanoate (R12933, EC 6.3.3.3). Catalysed by dethiobiotin synthetase: bioD.
- 3-Hydroxypimeloyl-CoA <=> 3-Oxopimeloyl-CoA. 3-Hydroxypimeloyl-CoA + NAD+ <=> 3-Oxopimeloyl-CoA + NADH + H+ (R05305, EC 1.1.1.35). Catalysed by 3-hydroxyacyl-CoA dehydrogenase / enoyl-CoA hydratase / 3-hydroxybutyryl-CoA epimerase: fadJ; 3-hydroxyacyl-CoA dehydrogenase / enoyl-CoA hydratase / 3-hydroxybutyryl-CoA epimerase / enoyl-CoA isomerase: fadB.
- 3-Oxopimeloyl-CoA <=> Glutaryl-CoA. 3-Oxopimeloyl-CoA + CoA <=> Glutaryl-CoA + Acetyl-CoA (R05586, EC 2.3.1.16). Catalysed by acetyl-CoA acyltransferase: fadA, fadI.
- Biotin <=> Biotinyl-5'-AMP. ATP + Biotin <=> Diphosphate + Biotinyl-5'-AMP (R01074, EC 6.3.4.15). Catalysed by BirA family transcriptional regulator, biotin operon repressor / biotin---[acetyl-CoA-carboxylase] ligase: birA (EXU30_11060).
- Biotinyl-5'-AMP <=> Holo-[carboxylase]. Biotinyl-5'-AMP + Apo-[carboxylase] <=> AMP + Holo-[carboxylase] (R05145, EC 6.3.4.15). Catalysed by BirA family transcriptional regulator, biotin operon repressor / biotin---[acetyl-CoA-carboxylase] ligase: birA.
- HCO3- <=> CO2. HCO3- + H+ <=> CO2 + H2O (R10092, EC 4.2.1.1). Catalysed by carbonic anhydrase: EXU30_01050.
- Starch <=> alpha-D-Glucose. Starch + H2O <=> D-Glucose + Starch (R01790, EC 3.2.1.3). Catalysed by glucoamylase: EXU30_00995.
- Maltose <=> D-Glucose. Maltose + H2O <=> 2 D-Glucose (R00028, EC 3.2.1.20). Catalysed by alpha-glucosidase: EXU30_00960, EXU30_00985.
- Maltose <=> D-Glucose. Amylose + n D-Glucose <=> n Maltose (R05196, EC 2.4.1.25). Catalysed by 4-alpha-glucanotransferase: malQ.
- Tetrahydrobiopterin <=> 4a-Hydroxytetrahydrobiopterin. L-Phenylalanine + Tetrahydrobiopterin + Oxygen <=> L-Tyrosine + 4a-Hydroxytetrahydrobiopterin (R07211, EC 1.14.16.1). Catalysed by phenylalanine-4-hydroxylase: EXU30_17440.
- 4a-Hydroxytetrahydrobiopterin <=> Dihydrobiopterin. 4a-Hydroxytetrahydrobiopterin <=> Dihydrobiopterin + H2O (R04734, EC 4.2.1.96). Catalysed by 4a-hydroxytetrahydrobiopterin dehydratase: EXU30_17445.
